One subsystem of . (ModelSEED/MicrobiomeNotebooks), a genome-scale metabolic model of Blautia sp. KLE 1732: 9 reactions and 10 genes.
The model file names no subsystems; reactions are grouped by the subsystem or pathway that their identifiers have in BiGG, VMH, KEGG or MetaCyc, so a group may be only a fragment of its pathway.

1. UDP-glucose:NAD+ 6-oxidoreductase, EC 1.1.1.22
   H2O + 2 NAD + UDP-glucose ⇌ 2 NADH + 3 H+ + UDPglucuronate  (cytosol)
   Genes: BOCJFA_04500 or BOCJFA_05875

2. ATP:D-xylulose 5-phosphotransferase, EC 2.7.1.17
   ATP + D-Lyxulose → ADP + H+ + D-Xylulose5-phosphate  (cytosol)
   Genes: BOCJFA_03840 or BOCJFA_04650 or BOCJFA_15005

3. L-ribulose-5-phosphate 4-epimerase, EC 5.1.3.4
   L-ribulose-5-phosphate ⇌ D-Xylulose5-phosphate  (cytosol)
   Genes: BOCJFA_00565

4. ATP:D-ribulose 5-phosphotransferase, EC 2.7.1.16, 2.7.1.47
   ATP + D-Ribulose → ADP + H+ + D-Ribulose5-phosphate  (cytosol)
   Genes: BOCJFA_15005

5. ATP:L-xylulose 1-phosphotransferase, EC 2.7.1.5
   ATP + L-Lyxulose → ADP + H+ + L-Xylulose 1-phosphate  (cytosol)
   Genes: BOCJFA_04705

6. D-Mannonate:NAD+ 5-oxidoreductase, EC 1.1.1.57
   NAD + D-Mannonate ⇌ NADH + H+ + D-Fructuronate  (cytosol)
   Genes: BOCJFA_15745

7. L-Arabitol:NADP+ 1-oxidoreductase, EC 1.1.1.21
   NADP + L-Lyxitol ⇌ NADPH + H+ + L-Arabinose  (cytosol)
   Genes: BOCJFA_07195

8. L-Arabinose aldose-ketose-isomerase, EC 5.3.1.4
   L-Arabinose ⇌ L-Ribulose  (cytosol)
   Genes: BOCJFA_15010

9. ATP:L-ribulose 5-phosphotransferase, EC 2.7.1.16
   ATP + L-Ribulose → ADP + H+ + L-ribulose-5-phosphate  (cytosol)
   Genes: BOCJFA_15005

Subsystem: Pentose and glucuronate interconversions